A KEGG organism pathway
Organism: Methanosarcina siciliae HI350 (Prokaryotes > Archaea > Methanobacteriota > Methanosarcina) (part 1 of 2)
The steps and any description are KEGG's general ones. This genome's genes are matched to them by orthology.

Reaction sequence 1:
(1) Pyruvate <=> (S)-2-Acetolactate. (S)-2-Acetolactate + CO2 <=> 2 Pyruvate (R00226, EC 2.2.1.6). Catalysed by acetolactate synthase I/II/III large subunit: MSSIH_1784, MSSIH_2405, MSSIH_2676, MSSIH_3124; acetolactate synthase I/III small subunit: MSSIH_3123.
(2) (S)-2-Acetolactate <=> 3-Hydroxy-3-methyl-2-oxobutanoic acid (R05071, EC 1.1.1.86). Catalysed by ketol-acid reductoisomerase: MSSIH_3122.
(3) 3-Hydroxy-3-methyl-2-oxobutanoic acid <=> (R)-2,3-Dihydroxy-3-methylbutanoate. (R)-2,3-Dihydroxy-3-methylbutanoate + NADP+ <=> 3-Hydroxy-3-methyl-2-oxobutanoic acid + NADPH + H+ (R04440, EC 1.1.1.86). Catalysed by ketol-acid reductoisomerase: MSSIH_3122.
- Alternative to steps 2-3: (S)-2-Acetolactate => (R)-2,3-Dihydroxy-3-methylbutanoate. (R)-2,3-Dihydroxy-3-methylbutanoate + NADP+ <=> (S)-2-Acetolactate + NADPH + H+ (R04439, EC 1.1.1.86). Catalysed by ketol-acid reductoisomerase: MSSIH_3122.
(4) (R)-2,3-Dihydroxy-3-methylbutanoate <=> 3-Methyl-2-oxobutanoic acid. (R)-2,3-Dihydroxy-3-methylbutanoate <=> 3-Methyl-2-oxobutanoic acid + H2O (R04441, EC 4.2.1.9). Catalysed by dihydroxy-acid dehydratase: MSSIH_2173, MSSIH_2231.
(5) 3-Methyl-2-oxobutanoic acid <=> L-Valine. L-Valine + 2-Oxoglutarate <=> 3-Methyl-2-oxobutanoic acid + L-Glutamate (R01214, EC 2.6.1.42). Catalysed by branched-chain amino acid aminotransferase: MSSIH_3570.
(6) New starting compound: 2-Oxobutanoate <=> (S)-2-Aceto-2-hydroxybutanoate. Pyruvate + 2-Oxobutanoate <=> (S)-2-Aceto-2-hydroxybutanoate + CO2 (R08648, EC 2.2.1.6). Catalysed by acetolactate synthase I/II/III large subunit: MSSIH_1784, MSSIH_2405, MSSIH_2676, MSSIH_3124; acetolactate synthase I/III small subunit: MSSIH_3123.
(7) (S)-2-Aceto-2-hydroxybutanoate <=> (R)-3-Hydroxy-3-methyl-2-oxopentanoate (R05069, EC 1.1.1.86). Catalysed by ketol-acid reductoisomerase: MSSIH_3122.
(8) (R)-3-Hydroxy-3-methyl-2-oxopentanoate <=> (R)-2,3-Dihydroxy-3-methylpentanoate. (R)-2,3-Dihydroxy-3-methylpentanoate + NADP+ <=> (R)-3-Hydroxy-3-methyl-2-oxopentanoate + NADPH + H+ (R05068, EC 1.1.1.86). Catalysed by ketol-acid reductoisomerase: MSSIH_3122.
(9) (R)-2,3-Dihydroxy-3-methylpentanoate <=> (S)-3-Methyl-2-oxopentanoic acid. (R)-2,3-Dihydroxy-3-methylpentanoate <=> (S)-3-Methyl-2-oxopentanoic acid + H2O (R05070, EC 4.2.1.9). Catalysed by dihydroxy-acid dehydratase: MSSIH_2173, MSSIH_2231.
(10) (S)-3-Methyl-2-oxopentanoic acid <=> L-Isoleucine. L-Isoleucine + 2-Oxoglutarate <=> (S)-3-Methyl-2-oxopentanoic acid + L-Glutamate (R02199, EC 2.6.1.42). Catalysed by branched-chain amino acid aminotransferase: MSSIH_3570.

Reaction sequence 2 (genes listed for only part of it):
(1) Acetyl-CoA <=> Acetoacetyl-CoA. 2 Acetyl-CoA <=> CoA + Acetoacetyl-CoA (R00238, EC 2.3.1.9). Catalysed by acetyl-CoA C-acetyltransferase: MSSIH_3315.
(2) Acetoacetyl-CoA + Acetyl-CoA <=> (S)-3-Hydroxy-3-methylglutaryl-CoA. (S)-3-Hydroxy-3-methylglutaryl-CoA + CoA <=> Acetyl-CoA + H2O + Acetoacetyl-CoA (R01978, EC 2.3.3.10). Catalysed by hydroxymethylglutaryl-CoA synthase: MSSIH_3314.
(3) (S)-3-Hydroxy-3-methylglutaryl-CoA <=> (R)-Mevalonate. (R)-Mevalonate + CoA + 2 NADP+ <=> (S)-3-Hydroxy-3-methylglutaryl-CoA + 2 NADPH + 2 H+ (R02082, EC 1.1.1.34). Catalysed by hydroxymethylglutaryl-CoA reductase (NADPH): MSSIH_2606.
(4) (R)-Mevalonate <=> (R)-5-Phosphomevalonate. ATP + (R)-Mevalonate <=> ADP + (R)-5-Phosphomevalonate (R02245, EC 2.7.1.36). Catalysed by mevalonate kinase: MSSIH_0493.
(5) (R)-5-Phosphomevalonate <=> trans-Anhydromevalonate 5-phosphate. (R)-5-Phosphomevalonate <=> trans-Anhydromevalonate 5-phosphate + H2O (R12894, EC 4.2.1.182). Catalysed by phosphomecalonate degydratase small subunit: MSSIH_0199; phosphomecalonate degydratase large subunit: MSSIH_0200.
(6) trans-Anhydromevalonate 5-phosphate <=> Isopentenyl phosphate. trans-Anhydromevalonate 5-phosphate <=> Isopentenyl phosphate + CO2 (R12895, EC 4.1.1.126). Catalysed by flavin prenyltransferase: MSSIH_0600; anhydromevalonate phosphate decarboxylase: MSSIH_0201.
(7) From the product of step 3: (R)-Mevalonate <=> (R)-Mevalonate 3-phosphate. Reaction R10779. No gene is listed for this step.
(8) (R)-Mevalonate 3-phosphate <=> (R)-Mevalonate 3,5-bisphosphate. Reaction R10780. No gene is listed for this step.
(9) (R)-Mevalonate 3,5-bisphosphate <=> Isopentenyl phosphate. Reaction R10781. No gene is listed for this step.
(10) Isopentenyl phosphate <=> Isopentenyl diphosphate. ATP + Isopentenyl phosphate <=> ADP + Isopentenyl diphosphate (R10093, EC 2.7.4.26). Catalysed by isopentenyl phosphate kinase: MSSIH_0494.
(11) Isopentenyl diphosphate <=> Dimethylallyl diphosphate (R01123, EC 5.3.3.2). Catalysed by isopentenyl-diphosphate Delta-isomerase: MSSIH_0495.

Reaction sequence 3:
(1) Chorismate <=> Anthranilate. Chorismate + Ammonia <=> Anthranilate + Pyruvate + H2O (R00985, EC 4.1.3.27). Catalysed by anthranilate synthase component I: MSSIH_1610; anthranilate synthase component II: MSSIH_1611. Alternatively: Chorismate + L-Glutamine <=> Anthranilate + Pyruvate + L-Glutamate (R00986, EC 4.1.3.27). Catalysed by anthranilate synthase component I: MSSIH_1610; anthranilate synthase component II: MSSIH_1611.
(2) Anthranilate <=> N-(5-Phospho-D-ribosyl)anthranilate. N-(5-Phospho-D-ribosyl)anthranilate + Diphosphate <=> Anthranilate + 5-Phospho-alpha-D-ribose 1-diphosphate (R01073, EC 2.4.2.18). Catalysed by anthranilate phosphoribosyltransferase: MSSIH_1608.
(3) N-(5-Phospho-D-ribosyl)anthranilate <=> 1-(2-Carboxyphenylamino)-1-deoxy-D-ribulose 5-phosphate (R03509, EC 5.3.1.24). Catalysed by phosphoribosylanthranilate isomerase: MSSIH_1609.
(4) 1-(2-Carboxyphenylamino)-1-deoxy-D-ribulose 5-phosphate <=> Indoleglycerol phosphate. 1-(2-Carboxyphenylamino)-1-deoxy-D-ribulose 5-phosphate <=> Indoleglycerol phosphate + CO2 + H2O (R03508, EC 4.1.1.48). Catalysed by indole-3-glycerol phosphate synthase: MSSIH_1605.
(5) Indoleglycerol phosphate <=> L-Tryptophan. L-Serine + Indoleglycerol phosphate <=> L-Tryptophan + D-Glyceraldehyde 3-phosphate + H2O (R02722, EC 4.2.1.20). Catalysed by tryptophan synthase alpha chain: MSSIH_1607; tryptophan synthase beta chain: MSSIH_1606; tryptophan synthase beta chain: MSSIH_1069.

Reaction sequence 4:
(1) D-Glucose 1-phosphate <=> dTDP-glucose. dTTP + D-Glucose 1-phosphate <=> Diphosphate + dTDP-glucose (R02328, EC 2.7.7.24). Catalysed by glucose-1-phosphate thymidylyltransferase: MSSIH_1146, MSSIH_2392, MSSIH_2860; UDP-N-acetylglucosamine diphosphorylase / glucose-1-phosphate thymidylyltransferase / UDP-N-acetylgalactosamine diphosphorylase / glucosamine-1-phosphate N-acetyltransferase / galactosamine-1-phosphate N-acetyltransferase: MSSIH_1143.
(2) dTDP-glucose <=> dTDP-4-oxo-6-deoxy-D-glucose. dTDP-glucose <=> dTDP-4-oxo-6-deoxy-D-glucose + H2O (R06513, EC 4.2.1.46). Catalysed by dTDP-glucose 4,6-dehydratase: MSSIH_2862, MSSIH_3112.
(3) dTDP-4-oxo-6-deoxy-D-glucose <=> dTDP-4-dehydro-beta-L-rhamnose (R06514, EC 5.1.3.13). Catalysed by dTDP-4-dehydrorhamnose 3,5-epimerase: MSSIH_1869, MSSIH_2863, MSSIH_3113.
(4) dTDP-4-dehydro-beta-L-rhamnose <=> dTDP-L-rhamnose. dTDP-L-rhamnose + NADP+ <=> dTDP-4-dehydro-beta-L-rhamnose + NADPH + H+ (R02777, EC 1.1.1.133). Catalysed by dTDP-4-dehydrorhamnose reductase: MSSIH_2861.

Reaction sequence 5:
(1) Dimethylallyl diphosphate + Isopentenyl diphosphate <=> Geranyl diphosphate. Dimethylallyl diphosphate + Isopentenyl diphosphate <=> Diphosphate + Geranyl diphosphate (R01658, EC 2.5.1.1). Catalysed by geranylgeranyl diphosphate synthase, type I: MSSIH_0497.
(2) Geranyl diphosphate + Isopentenyl diphosphate <=> trans,trans-Farnesyl diphosphate. Geranyl diphosphate + Isopentenyl diphosphate <=> Diphosphate + trans,trans-Farnesyl diphosphate (R02003, EC 2.5.1.10). Catalysed by geranylgeranyl diphosphate synthase, type I: MSSIH_0497.
(3) trans,trans-Farnesyl diphosphate + Isopentenyl diphosphate <=> Geranylgeranyl diphosphate. trans,trans-Farnesyl diphosphate + Isopentenyl diphosphate <=> Diphosphate + Geranylgeranyl diphosphate (R02061, EC 2.5.1.29). Catalysed by geranylgeranyl diphosphate synthase, type I: MSSIH_0497.

Reaction sequence 6 (genes listed for only part of it):
(1) 3-Methyl-2-oxobutanoic acid + Acetyl-CoA <=> alpha-Isopropylmalate. alpha-Isopropylmalate + CoA <=> Acetyl-CoA + 3-Methyl-2-oxobutanoic acid + H2O (R01213, EC 2.3.3.13). Catalysed by 2-isopropylmalate synthase: MSSIH_0036.
(2) alpha-Isopropylmalate <=> (2R,3S)-3-Isopropylmalate. alpha-Isopropylmalate <=> 2-Isopropylmaleate + H2O (R03968, EC 4.2.1.33). Catalysed by 3-isopropylmalate/(R)-2-methylmalate dehydratase large subunit: MSSIH_1562; 3-isopropylmalate/(R)-2-methylmalate dehydratase small subunit: MSSIH_0162. Then: (2R,3S)-3-Isopropylmalate <=> 2-Isopropylmaleate + H2O (R04001, EC 4.2.1.33). Catalysed by 3-isopropylmalate/(R)-2-methylmalate dehydratase large subunit: MSSIH_1562; 3-isopropylmalate/(R)-2-methylmalate dehydratase small subunit: MSSIH_0162.
(3) (2R,3S)-3-Isopropylmalate => 4-Methyl-2-oxopentanoate. Reaction R04426 then R01652. No gene is listed for this step.

Reaction sequence 7:
(1) Siroheme <=> 12,18-Didecarboxysiroheme. Siroheme <=> 12,18-Didecarboxysiroheme + 2 CO2 (R12000, EC 4.1.1.111). Catalysed by siroheme decarboxylase: MSSIH_0469, MSSIH_0470.
(2) 12,18-Didecarboxysiroheme <=> Fe-coproporphyrin III (R12001). Catalysed by Fe-coproporphyrin III synthase: MSSIH_2642.
(3) Fe-coproporphyrin III <=> Heme. Fe-coproporphyrin III + 2 S-Adenosyl-L-methionine <=> Heme + 2 CO2 + 2 5'-Deoxyadenosine + 2 L-Methionine (R12002, EC 1.3.98.6). Catalysed by AdoMet-dependent heme synthase: MSSIH_0468.

Reaction sequence 8:
(1) L-Serine <=> O-Acetyl-L-serine. L-Serine + Acetyl-CoA <=> O-Acetyl-L-serine + CoA (R00586, EC 2.3.1.30). Catalysed by serine O-acetyltransferase: MSSIH_1437, MSSIH_1637, MSSIH_2032.
(2) O-Acetyl-L-serine + Hydrogen sulfide <=> L-Cysteine. O-Acetyl-L-serine + Hydrogen sulfide <=> L-Cysteine + Acetate (R00897, EC 2.5.1.47). Catalysed by cysteine synthase: MSSIH_1438.

Reaction sequence 9 (genes listed for only part of it):
(1) 5-Phospho-alpha-D-ribose 1-diphosphate <=> 1-(5-Phospho-D-ribosyl)-ATP. 1-(5-Phospho-D-ribosyl)-ATP + Diphosphate <=> ATP + 5-Phospho-alpha-D-ribose 1-diphosphate (R01071, EC 2.4.2.17). Catalysed by ATP phosphoribosyltransferase: MSSIH_0176.
(2) 1-(5-Phospho-D-ribosyl)-ATP <=> Phosphoribosyl-AMP. 1-(5-Phospho-D-ribosyl)-ATP + H2O <=> Phosphoribosyl-AMP + Diphosphate (R04035, EC 3.6.1.31). Catalysed by phosphoribosyl-ATP pyrophosphohydrolase: MSSIH_1563.
(3) Phosphoribosyl-AMP <=> 5-(5-Phospho-D-ribosylaminoformimino)-1-(5-phosphoribosyl)-imidazole-4-carboxamide. Phosphoribosyl-AMP + H2O <=> 5-(5-Phospho-D-ribosylaminoformimino)-1-(5-phosphoribosyl)-imidazole-4-carboxamide (R04037, EC 3.5.4.19). Catalysed by phosphoribosyl-AMP cyclohydrolase: MSSIH_0775.
(4) 5-(5-Phospho-D-ribosylaminoformimino)-1-(5-phosphoribosyl)-imidazole-4-carboxamide <=> N-(5'-Phospho-D-1'-ribulosylformimino)-5-amino-1-(5''-phospho-D-ribosyl)-4-imidazolecarboxamide (R04640, EC 5.3.1.16). Catalysed by phosphoribosylformimino-5-aminoimidazole carboxamide ribotide isomerase: MSSIH_0177, MSSIH_3652.
(5) N-(5'-Phospho-D-1'-ribulosylformimino)-5-amino-1-(5''-phospho-D-ribosyl)-4-imidazolecarboxamide <=> D-erythro-1-(Imidazol-4-yl)glycerol 3-phosphate. N-(5'-Phospho-D-1'-ribulosylformimino)-5-amino-1-(5''-phospho-D-ribosyl)-4-imidazolecarboxamide + L-Glutamine <=> D-erythro-1-(Imidazol-4-yl)glycerol 3-phosphate + 1-(5'-Phosphoribosyl)-5-amino-4-imidazolecarboxamide + L-Glutamate (R04558, EC 4.3.2.10). Catalysed by imidazole glycerol-phosphate synthase subunit HisF: MSSIH_0440; imidazole glycerol-phosphate synthase subunit HisH: MSSIH_0780.
(6) D-erythro-1-(Imidazol-4-yl)glycerol 3-phosphate <=> 3-(Imidazol-4-yl)-2-oxopropyl phosphate. D-erythro-1-(Imidazol-4-yl)glycerol 3-phosphate <=> 3-(Imidazol-4-yl)-2-oxopropyl phosphate + H2O (R03457, EC 4.2.1.19). Catalysed by imidazoleglycerol-phosphate dehydratase: MSSIH_0178.
(7) 3-(Imidazol-4-yl)-2-oxopropyl phosphate <=> L-Histidinol phosphate. L-Histidinol phosphate + 2-Oxoglutarate <=> 3-(Imidazol-4-yl)-2-oxopropyl phosphate + L-Glutamate (R03243, EC 2.6.1.9). Catalysed by histidinol-phosphate aminotransferase: MSSIH_0086.
(8) L-Histidinol phosphate <=> L-Histidinol. Reaction R03013. No gene is listed for this step.
(9) L-Histidinol <=> L-Histidinal. L-Histidinol + NAD+ <=> L-Histidinal + NADH + H+ (R03012, EC 1.1.1.23). Catalysed by histidinol dehydrogenase: MSSIH_1066.
(10) L-Histidinal <=> L-Histidine. L-Histidinal + H2O + NAD+ <=> L-Histidine + NADH + H+ (R01163, EC 1.1.1.23). Catalysed by histidinol dehydrogenase: MSSIH_1066.

Reaction sequence 10 (genes listed for only part of it):
(1) L-Aspartate <=> 4-Phospho-L-aspartate. ATP + L-Aspartate <=> ADP + 4-Phospho-L-aspartate (R00480, EC 2.7.2.4). Catalysed by aspartate kinase: MSSIH_0099.
(2) 4-Phospho-L-aspartate <=> L-Aspartate 4-semialdehyde. L-Aspartate 4-semialdehyde + Orthophosphate + NADP+ <=> 4-Phospho-L-aspartate + NADPH + H+ (R02291, EC 1.2.1.11). Catalysed by aspartate-semialdehyde dehydrogenase: MSSIH_0352.
(3) L-Aspartate 4-semialdehyde <=> (2S,4S)-4-Hydroxy-2,3,4,5-tetrahydrodipicolinate. L-Aspartate 4-semialdehyde + Pyruvate <=> (2S,4S)-4-Hydroxy-2,3,4,5-tetrahydrodipicolinate + H2O (R10147, EC 4.3.3.7). Catalysed by 4-hydroxy-tetrahydrodipicolinate synthase: MSSIH_3719.
(4) (2S,4S)-4-Hydroxy-2,3,4,5-tetrahydrodipicolinate <=> 2,3,4,5-Tetrahydrodipicolinate. 2,3,4,5-Tetrahydrodipicolinate + NAD+ + H2O <=> (2S,4S)-4-Hydroxy-2,3,4,5-tetrahydrodipicolinate + NADH + H+ (R04198, EC 1.17.1.8). Catalysed by 4-hydroxy-tetrahydrodipicolinate reductase: MSSIH_3720. Alternatively: 2,3,4,5-Tetrahydrodipicolinate + NADP+ + H2O <=> (2S,4S)-4-Hydroxy-2,3,4,5-tetrahydrodipicolinate + NADPH + H+ (R04199, EC 1.17.1.8). Catalysed by 4-hydroxy-tetrahydrodipicolinate reductase: MSSIH_3720.
(5) 2,3,4,5-Tetrahydrodipicolinate <=> LL-2,6-Diaminoheptanedioate. LL-2,6-Diaminoheptanedioate + 2-Oxoglutarate <=> 2,3,4,5-Tetrahydrodipicolinate + L-Glutamate + H2O (R07613, EC 2.6.1.83). Catalysed by LL-diaminopimelate aminotransferase: MSSIH_1130.
(6) LL-2,6-Diaminoheptanedioate <=> meso-2,6-Diaminoheptanedioate. Reaction R02735. No gene is listed for this step.
(7) meso-2,6-Diaminoheptanedioate <=> L-Lysine. meso-2,6-Diaminoheptanedioate <=> L-Lysine + CO2 (R00451, EC 4.1.1.20). Catalysed by diaminopimelate decarboxylase: MSSIH_0617.

Reaction sequence 11 (genes listed for only part of it):
(1) L-Glutamate <=> L-Glutamyl-tRNA(Glu). tRNA(Glu) + L-Glutamate + ATP <=> L-Glutamyl-tRNA(Glu) + Diphosphate + AMP (R05578, EC 6.1.1.17). Catalysed by glutamyl-tRNA synthetase: MSSIH_0480.
(2) L-Glutamyl-tRNA(Glu) <=> (S)-4-Amino-5-oxopentanoate. L-Glutamyl-tRNA(Glu) + NADPH + H+ <=> (S)-4-Amino-5-oxopentanoate + tRNA(Glu) + NADP+ (R04109, EC 1.2.1.70). Catalysed by glutamyl-tRNA reductase: MSSIH_0472.
(3) (S)-4-Amino-5-oxopentanoate <=> 5-Aminolevulinate. 5-Aminolevulinate <=> (S)-4-Amino-5-oxopentanoate (R02272, EC 5.4.3.8). Catalysed by glutamate-1-semialdehyde 2,1-aminomutase: MSSIH_0474.
(4) 5-Aminolevulinate <=> Porphobilinogen. 2 5-Aminolevulinate <=> Porphobilinogen + 2 H2O (R00036, EC 4.2.1.24). Catalysed by porphobilinogen synthase: MSSIH_0473.
(5) Porphobilinogen <=> Hydroxymethylbilane. 4 Porphobilinogen + H2O <=> Hydroxymethylbilane + 4 Ammonia (R00084, EC 2.5.1.61). Catalysed by hydroxymethylbilane synthase: MSSIH_0475.
(6) Hydroxymethylbilane <=> Uroporphyrinogen III. Hydroxymethylbilane <=> Uroporphyrinogen III + H2O (R03165, EC 4.2.1.75). Catalysed by uroporphyrinogen-III synthase: MSSIH_2643.
(7) Uroporphyrinogen III <=> Coproporphyrinogen III. Uroporphyrinogen III <=> Coproporphyrinogen III + 4 CO2 (R03197, EC 4.1.1.37). Catalysed by uroporphyrinogen decarboxylase: MSSIH_0723.
(8) Coproporphyrinogen III <=> Protoporphyrinogen IX. Reaction R03220 or R06895. No gene is listed for this step.
(9) Protoporphyrinogen IX => Protoporphyrin. Reaction R03222 or R09489 or R12605. No gene is listed for this step.
(10) Protoporphyrin <=> Heme. Reaction R00310. No gene is listed for this step.

Reaction sequence 12 (genes listed for only part of it):
(1) L-Glutamyl-tRNA(Glu) <=> (S)-4-Amino-5-oxopentanoate. Reaction R04109 (MSSIH_0472), as in step 2 of reaction sequence 11.
(2) (S)-4-Amino-5-oxopentanoate <=> 5-Aminolevulinate. Reaction R02272 (MSSIH_0474), as in step 3 of reaction sequence 11.
(3) 5-Aminolevulinate <=> Porphobilinogen. Reaction R00036 (MSSIH_0473), as in step 4 of reaction sequence 11.
(4) Porphobilinogen <=> Hydroxymethylbilane. Reaction R00084 (MSSIH_0475), as in step 5 of reaction sequence 11.
(5) Hydroxymethylbilane <=> Uroporphyrinogen III. Reaction R03165 (MSSIH_2643), as in step 6 of reaction sequence 11.
(6) Uroporphyrinogen III <=> Precorrin 2. 2 S-Adenosyl-L-methionine + Uroporphyrinogen III <=> 2 S-Adenosyl-L-homocysteine + Precorrin 2 (R03194, EC 2.1.1.107). Catalysed by uroporphyrin-III C-methyltransferase: MSSIH_2644.
(7) Precorrin 2 <=> Sirohydrochlorin. Precorrin 2 + NAD+ <=> Sirohydrochlorin + NADH + H+ (R03947, EC 1.3.1.76). Catalysed by precorrin-2 dehydrogenase: MSSIH_0471.
(8) Sirohydrochlorin <=> Siroheme. Reaction R02864. No gene is listed for this step.

Reaction sequence 13 (genes listed for only part of it):
(1) Phosphoenolpyruvate + D-Erythrose 4-phosphate <=> 2-Dehydro-3-deoxy-D-arabino-heptonate 7-phosphate. Phosphoenolpyruvate + D-Erythrose 4-phosphate + H2O <=> 2-Dehydro-3-deoxy-D-arabino-heptonate 7-phosphate + Orthophosphate (R01826, EC 2.5.1.54). Catalysed by 3-deoxy-7-phosphoheptulonate synthase: MSSIH_1263.
(2) 2-Dehydro-3-deoxy-D-arabino-heptonate 7-phosphate <=> 3-Dehydroquinate. Reaction R03083. No gene is listed for this step.
(3) 3-Dehydroquinate <=> 3-Dehydroshikimate. 3-Dehydroquinate <=> 3-Dehydroshikimate + H2O (R03084, EC 4.2.1.10). Catalysed by 3-dehydroquinate dehydratase I: MSSIH_0053.
(4) 3-Dehydroshikimate <=> Shikimate. Shikimate + NADP+ <=> 3-Dehydroshikimate + NADPH + H+ (R02413, EC 1.1.1.25). Catalysed by shikimate dehydrogenase: MSSIH_0052.
(5) Shikimate <=> Shikimate 3-phosphate. ATP + Shikimate <=> ADP + Shikimate 3-phosphate (R02412, EC 2.7.1.71). Catalysed by shikimate kinase: MSSIH_1573, MSSIH_2780.
(6) Shikimate 3-phosphate <=> 5-O-(1-Carboxyvinyl)-3-phosphoshikimate. Phosphoenolpyruvate + Shikimate 3-phosphate <=> Orthophosphate + 5-O-(1-Carboxyvinyl)-3-phosphoshikimate (R03460, EC 2.5.1.19). Catalysed by 3-phosphoshikimate 1-carboxyvinyltransferase: MSSIH_3761.
(7) 5-O-(1-Carboxyvinyl)-3-phosphoshikimate <=> Chorismate. 5-O-(1-Carboxyvinyl)-3-phosphoshikimate <=> Chorismate + Orthophosphate (R01714, EC 4.2.3.5). Catalysed by chorismate synthase: MSSIH_0448.

Reaction sequence 14 (genes listed for only part of it):
(1) L-Aspartate <=> 4-Phospho-L-aspartate. Reaction R00480 (MSSIH_0099), as in step 1 of reaction sequence 10.
(2) 4-Phospho-L-aspartate <=> L-Aspartate 4-semialdehyde. Reaction R02291 (MSSIH_0352), as in step 2 of reaction sequence 10.
(3) L-Aspartate 4-semialdehyde <=> L-Homoserine. L-Homoserine + NAD+ <=> L-Aspartate 4-semialdehyde + NADH + H+ (R01773, EC 1.1.1.3). Catalysed by homoserine dehydrogenase: MSSIH_2735. Alternatively: L-Homoserine + NADP+ <=> L-Aspartate 4-semialdehyde + NADPH + H+ (R01775, EC 1.1.1.3). Catalysed by homoserine dehydrogenase: MSSIH_2735.
(4) L-Homoserine <=> O-Phospho-L-homoserine. Reaction R01771. No gene is listed for this step.
(5) O-Phospho-L-homoserine <=> L-Threonine. O-Phospho-L-homoserine + H2O <=> L-Threonine + Orthophosphate (R01466, EC 4.2.3.1). Catalysed by threonine synthase: MSSIH_1180.

Reaction sequence 15 (genes listed for only part of it):
(1) Ammonia <=> L-Glutamine. ATP + L-Glutamate + Ammonia <=> ADP + Orthophosphate + L-Glutamine (R00253, EC 6.3.1.2). Catalysed by glutamine synthetase: MSSIH_1398, MSSIH_3398.
(2) L-Glutamine <=> Carbamoyl phosphate. 2 ATP + L-Glutamine + HCO3- + H2O <=> 2 ADP + Orthophosphate + L-Glutamate + Carbamoyl phosphate (R00575, EC 6.3.5.5). Catalysed by carbamoyl-phosphate synthase large subunit: MSSIH_2359; carbamoyl-phosphate synthase small subunit: MSSIH_2360.
(3) Carbamoyl phosphate <=> L-Citrulline. Carbamoyl phosphate + L-Ornithine <=> Orthophosphate + L-Citrulline (R01398, EC 2.1.3.3). Catalysed by ornithine carbamoyltransferase: MSSIH_1209.
(4) L-Citrulline <=> N-(L-Arginino)succinate. ATP + L-Citrulline + L-Aspartate <=> AMP + Diphosphate + N-(L-Arginino)succinate (R01954, EC 6.3.4.5). Catalysed by argininosuccinate synthase: MSSIH_2358.
(5) N-(L-Arginino)succinate <=> L-Arginine. N-(L-Arginino)succinate <=> Fumarate + L-Arginine (R01086, EC 4.3.2.1). Catalysed by argininosuccinate lyase: MSSIH_2338.
(6) L-Arginine <=> CO2 + Ammonia. Reaction R13308. No gene is listed for this step.

Reaction sequence 16 (genes listed for only part of it):
(1) Acetyl-CoA + Oxaloacetate <=> Citrate. Citrate + CoA <=> Acetyl-CoA + H2O + Oxaloacetate (R00351, EC 2.3.3.1, 2.3.3.3). Catalysed by citrate synthase: MSSIH_0202; citrate (Re)-synthase: MSSIH_3354.
(2) Citrate <=> cis-Aconitate. Citrate <=> cis-Aconitate + H2O (R01325, EC 4.2.1.3). Catalysed by aconitate hydratase: MSSIH_0203.
(3) cis-Aconitate <=> Isocitrate. Isocitrate <=> cis-Aconitate + H2O (R01900, EC 4.2.1.3). Catalysed by aconitate hydratase: MSSIH_0203.
(4) Isocitrate <=> Glyoxylate. Reaction R00479. No gene is listed for this step.
(5) Acetyl-CoA + Glyoxylate => (S)-Malate. Reaction R00472 or R00473 then R10612. No gene is listed for this step.
(6) (S)-Malate <=> Oxaloacetate. (S)-Malate + NAD+ <=> Oxaloacetate + NADH + H+ (R00342, EC 1.1.1.37). Catalysed by malate dehydrogenase: MSSIH_0701.

Reaction sequence 17:
(1) Chorismate <=> Prephenate (R01715, EC 5.4.99.5). Catalysed by chorismate mutase: MSSIH_1574.
(2) Prephenate <=> Phenylpyruvate. Prephenate <=> Phenylpyruvate + H2O + CO2 (R01373, EC 4.2.1.51). Catalysed by prephenate dehydratase: MSSIH_2588.
(3) Phenylpyruvate <=> L-Phenylalanine. L-Phenylalanine + 2-Oxoglutarate <=> Phenylpyruvate + L-Glutamate (R00694, EC 2.6.1.1, 2.6.1.9). Catalysed by aspartate aminotransferase: MSSIH_1567, MSSIH_1747; histidinol-phosphate aminotransferase: MSSIH_0086.

Further reactions:
- D-Ribulose 1,5-bisphosphate <=> 2-Phosphoglycolate + 3-Phospho-D-glycerate. D-Ribulose 1,5-bisphosphate + Oxygen <=> 3-Phospho-D-glycerate + 2-Phosphoglycolate (R03140, EC 4.1.1.39). Catalysed by ribulose-bisphosphate carboxylase large chain: MSSIH_3750.
- 2-Phosphoglycolate <=> Glycolate. 2-Phosphoglycolate + H2O <=> Glycolate + Orthophosphate (R01334, EC 3.1.3.18). Catalysed by phosphoglycolate phosphatase: MSSIH_1621; phosphoglycolate phosphatase: MSSIH_0967.
- Glycolate + Oxygen <=> Glyoxylate + Hydrogen peroxide (R00475, EC 1.1.3.15). Catalysed by glycolate dehydrogenase FAD-linked subunit: MSSIH_0029.
- Glycine <=> L-Serine. 5,10-Methylenetetrahydrofolate + Glycine + H2O <=> Tetrahydrofolate + L-Serine (R00945, EC 2.1.2.1). Catalysed by glycine hydroxymethyltransferase: MSSIH_1050.
- D-Ribulose 5-phosphate <=> L-3,4-Dihydroxybutan-2-one 4-phosphate. D-Ribulose 5-phosphate <=> L-3,4-Dihydroxybutan-2-one 4-phosphate + Formate (R07281, EC 4.1.99.12). Catalysed by 3,4-dihydroxy 2-butanone 4-phosphate synthase: MSSIH_0446.
- 5-Amino-6-(1-D-ribitylamino)uracil + L-3,4-Dihydroxybutan-2-one 4-phosphate <=> 6,7-Dimethyl-8-(D-ribityl)lumazine. 5-Amino-6-(1-D-ribitylamino)uracil + L-3,4-Dihydroxybutan-2-one 4-phosphate <=> 6,7-Dimethyl-8-(D-ribityl)lumazine + 2 H2O + Orthophosphate (R04457, EC 2.5.1.78). Catalysed by 6,7-dimethyl-8-ribityllumazine synthase: MSSIH_1748.
- 6,7-Dimethyl-8-(D-ribityl)lumazine <=> Riboflavin. 2 6,7-Dimethyl-8-(D-ribityl)lumazine <=> Riboflavin + 5-Amino-6-(1-D-ribitylamino)uracil (R00066, EC 2.5.1.9). Catalysed by riboflavin synthase: MSSIH_1749.
- FMN <=> FAD. ATP + FMN <=> Diphosphate + FAD (R00161, EC 2.7.7.2). Catalysed by FAD synthetase: MSSIH_1746.
- 4-Hydroxy-3-polyprenylbenzoate <=> 2-Polyprenylphenol. 2-Polyprenylphenol + CO2 <=> 4-Hydroxy-3-polyprenylbenzoate (R04985, EC 4.1.1.98). Catalysed by flavin prenyltransferase: MSSIH_0600.
- D-Fructose 6-phosphate <=> D-Mannose 6-phosphate. D-Mannose 6-phosphate <=> D-Fructose 6-phosphate (R00772, EC 5.3.1.8). Catalysed by mannose-1-phosphate guanylyltransferase / mannose-6-phosphate isomerase: MSSIH_3114.
- D-Mannose 6-phosphate <=> D-Mannose 1-phosphate (R01818, EC 5.4.2.8). Catalysed by phosphomannomutase / phosphoglucomutase: MSSIH_0196.
- D-Mannose 1-phosphate <=> GDP-mannose. GTP + D-Mannose 1-phosphate <=> Diphosphate + GDP-mannose (R00885, EC 2.7.7.13). Catalysed by mannose-1-phosphate guanylyltransferase: MSSIH_2579; mannose-1-phosphate guanylyltransferase / mannose-6-phosphate isomerase: MSSIH_3114.
- Indoleglycerol phosphate <=> Indole. Indoleglycerol phosphate <=> Indole + D-Glyceraldehyde 3-phosphate (R02340, EC 4.2.1.20). Catalysed by tryptophan synthase alpha chain: MSSIH_1607; tryptophan synthase beta chain: MSSIH_1606; tryptophan synthase beta chain: MSSIH_1069.
- L-Methionine <=> S-Adenosyl-L-methionine. Orthophosphate + Diphosphate + S-Adenosyl-L-methionine <=> ATP + L-Methionine + H2O (R00177, EC 2.5.1.6). Catalysed by S-adenosylmethionine synthetase: MSSIH_0175, MSSIH_0824.
- Starch <=> Maltodextrin. Starch + n H2O <=> (n+1) Maltodextrin (R11261, EC 3.2.1.68). Catalysed by isoamylase: MSSIH_0835.
- L-Aspartate <=> beta-Alanine. L-Aspartate <=> beta-Alanine + CO2 (R00489, EC 4.1.1.11, 4.1.1.15). Catalysed by glutamate decarboxylase: MSSIH_1791; tyrosine decarboxylase / aspartate 1-decarboxylase: MSSIH_3899.
- L-Arogenate <=> L-Phenylalanine. L-Arogenate <=> L-Phenylalanine + H2O + CO2 (R00691, EC 4.2.1.51). Catalysed by prephenate dehydratase: MSSIH_2588.
- trans,trans-Farnesyl diphosphate <=> di-trans,poly-cis-Undecaprenyl diphosphate. trans,trans-Farnesyl diphosphate + 8 Isopentenyl diphosphate <=> di-trans,poly-cis-Undecaprenyl diphosphate + 8 Diphosphate (R06447, EC 2.5.1.31). Catalysed by undecaprenyl diphosphate synthase: MSSIH_1877, MSSIH_3624.

Name of this pathway: Biosynthesis of secondary metabolites - Methanosarcina siciliae HI350
KEGG pathway msz01110
Class: Pathway map
